One subsystem of iJO1366 (dn8-bit/Muacc), a genome-scale metabolic model of Escherichia coli str. K-12 substr. MG1655: 40 reactions and 41 genes.

1. carbamoyl-phosphate synthase (glutamine-hydrolysing), EC 6.3.5.5
   2 ATP + H2O + L-Glutamine + Bicarbonate → 2 H+ + Phosphate + 2 ADP + Carbamoyl phosphate + L-Glutamate  (cytoplasm)
   Genes: carA and carB

2. ornithine carbamoyltransferase, EC 2.1.3.3
   Ornithine + Carbamoyl phosphate ⇌ H+ + L-Citrulline + Phosphate  (cytoplasm)
   Genes: argI or argF

3. argininosuccinate synthase, EC 6.3.4.5
   L-Citrulline + ATP + L-Aspartate → AMP + Diphosphate + N(omega)-(L-Arginino)succinate + H+  (cytoplasm)
   Genes: argG

4. argininosuccinate lyase, EC 4.3.2.1
   N(omega)-(L-Arginino)succinate ⇌ Fumarate + L-Arginine  (cytoplasm)
   Genes: argH

5. Arginine succinyltransferase, EC 2.3.1.109
   L-Arginine + Succinyl-CoA → H+ + N2-Succinyl-L-arginine + CoA  (cytoplasm)
   Genes: astA

6. Succinylarginine dihydrolase, EC 2.6.1.69
   2 H+ + N2-Succinyl-L-arginine + 2 H2O → 2 Ammonium + CO2 + N2-Succinyl-L-ornithine  (cytoplasm)
   Genes: astB

7. Succinylornithine transaminase, EC 2.6.1.81
   2-Oxoglutarate + N2-Succinyl-L-ornithine → N2-Succinyl-L-glutamate 5-semialdehyde + L-Glutamate  (cytoplasm)
   Genes: astC

8. glutamate 5-kinase, EC 2.7.2.11
   ATP + L-Glutamate → L-Glutamate 5-phosphate + ADP  (cytoplasm)
   Genes: proB

9. glutamate-5-semialdehyde dehydrogenase, EC 1.2.1.41
   L-Glutamate 5-phosphate + H+ + NADPH → NADP+ + L-Glutamate 5-semialdehyde + Phosphate  (cytoplasm)
   Genes: proA

10. L-glutamate 5-semialdehyde dehydratase (spontaneous)
   L-Glutamate 5-semialdehyde → H+ + 1-Pyrroline-5-carboxylate + H2O  (cytoplasm)
   Genes: none (spontaneous)

11. 1-pyrroline-5-carboxylate dehydrogenase, EC 1.5.1.12
   NAD+ + 1-Pyrroline-5-carboxylate + 2 H2O → H+ + NADH + L-Glutamate  (cytoplasm)
   Genes: putA

12. acetylornithine transaminase, EC 2.6.1.11
   N2-Acetyl-L-ornithine + 2-Oxoglutarate ⇌ N-Acetyl-L-glutamate 5-semialdehyde + L-Glutamate  (cytoplasm)
   Genes: astC or argD

13. N-acetylornithine deacetylase
   H2O + N-Acetyl-L-glutamate 5-semialdehyde → L-Glutamate 5-semialdehyde + Acetate  (cytoplasm)
   Genes: argE

14. N-acetyl-g-glutamyl-phosphate reductase, EC 1.2.1.38
   NADP+ + Phosphate + N-Acetyl-L-glutamate 5-semialdehyde ⇌ H+ + N-Acetyl-L-glutamyl 5-phosphate + NADPH  (cytoplasm)
   Genes: argC

15. N-acetylglutamate synthase, EC 2.3.1.1
   Acetyl-CoA + L-Glutamate → H+ + CoA + N-Acetyl-L-glutamate  (cytoplasm)
   Genes: argA

16. acetylglutamate kinase, EC 2.7.2.8
   ATP + N-Acetyl-L-glutamate → N-Acetyl-L-glutamyl 5-phosphate + ADP  (cytoplasm)
   Genes: argB

17. pyrroline-5-carboxylate reductase, EC 1.5.1.2
   2 H+ + NADPH + 1-Pyrroline-5-carboxylate → NADP+ + L-Proline  (cytoplasm)
   Genes: proC

18. Proline dehydrogenase, EC 1.5.99.8
   L-Proline + FAD → FADH2 + H+ + 1-Pyrroline-5-carboxylate  (cytoplasm)
   Genes: putA

19. Succinylglutamic semialdehyde dehydrogenase, EC 1.2.1.71
   NAD+ + N2-Succinyl-L-glutamate 5-semialdehyde + H2O → 2 H+ + NADH + N2-Succinyl-L-glutamate  (cytoplasm)
   Genes: astD

20. Succinylglutamate desuccinylase, EC 3.5.1.96
   H2O + N2-Succinyl-L-glutamate → L-Glutamate + Succinate  (cytoplasm)
   Genes: astE

21. arginine decarboxylase, EC 4.1.1.19
   H+ + L-Arginine → Agmatine + CO2  (cytoplasm)
   Genes: adiA

22. agmatinase, EC 3.5.3.11
   H2O + Agmatine → Urea + Putrescine  (cytoplasm)
   Genes: speB

23. Putrescine Transaminase, EC 2.6.1.29
   2-Oxoglutarate + Putrescine → 4-Aminobutanal + L-Glutamate  (cytoplasm)
   Genes: patA

24. Aminobutyraldehyde dehydrogenase, EC 1.2.1.19
   NAD+ + 4-Aminobutanal + H2O → 2 H+ + NADH + 4-Aminobutanoate  (cytoplasm)
   Genes: patD

25. 4-aminobutyrate transaminase, EC 2.6.1.19
   2-Oxoglutarate + 4-Aminobutanoate → Succinic semialdehyde + L-Glutamate  (cytoplasm)
   Genes: gabT or puuE

26. gamma-hydroxybutyrate dehydrogenase (NADH), EC 1.1.1.61
   H+ + NADH + Succinic semialdehyde ⇌ NAD+ + gamma-hydroxybutyrate  (cytoplasm)
   Genes: yihU

27. succinate-semialdehyde dehydrogenase (NADP), EC 1.2.1.16
   NADP+ + H2O + Succinic semialdehyde → 2 H+ + NADPH + Succinate  (cytoplasm)
   Genes: gabD or sad

28. succinate-semialdehyde dehydrogenase (NAD), EC 1.2.1.24
   NAD+ + H2O + Succinic semialdehyde → 2 H+ + NADH + Succinate  (cytoplasm)
   Genes: sad

29. spermidine synthase, EC 2.5.1.16
   S-Adenosylmethioninamine + Putrescine → H+ + 5-Methylthioadenosine + Spermidine  (cytoplasm)
   Genes: speE

30. methylthioadenosine nucleosidase, EC 3.2.2.16
   H2O + 5-Methylthioadenosine → Adenine + 5-Methylthio-D-ribose  (cytoplasm)
   Genes: mtn

31. Glutathionylspermidine synthetase, EC 6.3.1.8
   ATP + Reduced glutathione + Spermidine → H+ + Glutathionylspermidine + Phosphate + ADP  (cytoplasm)
   Genes: gss

32. Glutathionylspermidine amidase, EC 3.5.1.78
   Glutathionylspermidine + H2O → Reduced glutathione + Spermidine  (cytoplasm)
   Genes: gss

33. Spermidine acetyltransferase, EC 2.3.1.57
   Acetyl-CoA + Spermidine → N1-Acetylspermidine + H+ + CoA  (cytoplasm)
   Genes: speG

34. Spermidine acetyltransferase (N8), EC 2.3.1.57
   Acetyl-CoA + Spermidine → H+ + CoA + N8-Acetylspermidine  (cytoplasm)
   Genes: speG

35. arginine decarboxylase, EC 4.1.1.19
   L-Arginine + H+ → Agmatine + CO2  (periplasm)
   Genes: speA

36. aminopeptidase (pro-gly), EC 3.4.11.2
   L-Prolinylglycine + H2O → L-Proline + Glycine  (cytoplasm)
   Genes: ((pepA or pepD) or pepB) or pepN

37. acetylornithine deacetylase, EC 3.5.1.16
   N2-Acetyl-L-ornithine + H2O → Ornithine + Acetate  (cytoplasm)
   Genes: argE

38. Ornithine Decarboxylase, EC 4.1.1.17
   Ornithine + H+ → CO2 + Putrescine  (cytoplasm)
   Genes: speC or speF

39. adenosylmethionine decarboxylase, EC 4.1.1.50
   S-Adenosyl-L-methionine + H+ → S-Adenosylmethioninamine + CO2  (cytoplasm)
   Genes: speD

40. aminopropylcadaverine synthase, EC 2.5.1.16
   S-Adenosylmethioninamine + 1,5-Diaminopentane → H+ + 5-Methylthioadenosine + N-3-aminopropyl-1,5-diaminopentane  (cytoplasm)
   Genes: speE

Subsystem: Arginine and Proline Metabolism